Bifidobacterium longum infantis ATCC 15697 (cgj-tang/MAMBO_MCMC_run), a genome-scale metabolic model of Bifidobacterium longum subsp. infantis: subsystems with one or two reactions
The model file names no subsystems; reactions are grouped by the subsystem or pathway that their identifiers have in BiGG, VMH, KEGG or MetaCyc, so a group may be only a fragment of its pathway.

Aminobenzoate degradation
- 4-nitrophenyl phosphate(2-) + H2O -> H+ + phosphate + 4-Hydroxynitrobenzene, p-Nitrophenol in the cytosol. 4-Nitrophenyl phosphate phosphohydrolase (EC 3.1.3.1, 3.1.3.2, 3.1.3.41), encoded by 0000000.0.peg.144.

beta-Alanine metabolism
- 4-Aminobutanal + H2O + NADP+ <-> 4-Aminobutanoate + 2 H+ + NADPH in the cytosol. 4-Aminobutyraldehyde:nad[c]+ oxidoreductase (EC 1.2.1.3), encoded by 0000000.0.peg.1971.

Murein Recycling
- N-acetyl-D-glucosamine + ATP -> N-acetyl-D-glucosamine 6-phosphate(2-) + ADP + H+ in the cytosol. N-acetylglucosamine kinase (EC 2.7.1.59), no gene assigned.

Carbohydrate Metabolism
- (S)-2-Acetolactate + H+ -> (R)-Acetoin + CO2 in the cytosol. acetolactate decarboxylase (EC 4.1.1.5), encoded by 0000000.0.peg.2248.

Energy Production and Conversion
- H+ + pyruvate + Thiamine diphosphate -> CO2 + Hydroxy ethyl Thiamin diphosphate in the cytosol. pyruvatethiamin diphosphate acetaldehydetransferase (EC 2.2.1.6), encoded by 391904.5.peg.399 and 391904.5.peg.400.

Pyruvate Met
- Acetyl phosphate + H2O -> acetate + H+ + phosphate in the cytosol. acylphosphatase (2) (EC 3.6.1.7), encoded by 0000000.0.peg.821.

Aminosugars metabolism
- N,N-diacetylchitobiose + H2O <-> 2 N-acetyl-D-glucosamine in the cytosol. Hexosaminidase (EC 3.2.1.52), encoded by 0000000.0.peg.1849.
- UDP-N-acetyl-alpha-D-glucosamine(2-) <-> UDP-N-acetyl-D-galactosamine(2-) in the cytosol. UDP-N-acetylglucosamine 4-epimerase (EC 5.1.3.7), encoded by 0000000.0.peg.2181 or 0000000.0.peg.523 or 0000000.0.peg.611.

Vitamin B6 metabolism
- 2-Amino-3-oxo-4-phosphonooxybutyrate + H+ -> 3-Amino-2-oxopropyl phosphate + CO2 in the cytosol. 4-hydroxythreonine-4-phosphate dehydrogenase (EC 1.1.1.262), no gene assigned.

Phenylalanine, tyrosine and tryptophan biosynthesis
- chorismate + Ammonium -> anthranilate + H2O + H+ + pyruvate in the cytosol. anthranilate synthase 2 (EC 4.1.3.27), encoded by 391904.5.peg.1060 and 391904.5.peg.73.
- N-(5-Phospho-D-ribosyl)anthranilate <-> 1-(2-Carboxyphenylamino)-1-deoxy-D-ribulose 5-phosphate in the cytosol. phosphoribosylanthranilate isomerase (EC 5.3.1.24), encoded by 391904.5.peg.828.

Respiration
- ADP [cytosol] + 4 H+ [extracellular] + phosphate [cytosol] -> ATP [cytosol] + H2O [cytosol] + 3 H+ [cytosol]. ATP synthase (four protons for one ATP) (EC 3.6.3.14), encoded by 0000000.0.peg.302 and 0000000.0.peg.303 and 0000000.0.peg.304 and 0000000.0.peg.305 and 0000000.0.peg.306 and 0000000.0.peg.307 and 0000000.0.peg.308 and 0000000.0.peg.309.
- Reduced ferredoxin + NADP+ <-> Oxidized ferredoxin + H+ + NADPH in the cytosol. ferredoxin oxidoreductase (EC 1.18.1.2), encoded by 0000000.0.peg.117.

Biotin metabolism
- Biotinyl-5'-AMP + Diphosphate -> ATP + Biotin + H+ in the cytosol. biotin-[acetyl-CoA-carboxylase] ligase, irreversible (EC 6.2.1.11, 6.3.4.9, 6.3.4.10, 6.3.4.11, 6.3.4.15), encoded by 0000000.0.peg.2298.
- Holocarboxylase (biotin covalent bound to Lys residue of apoC) + ATP + Bicarbonate -> ADP + Carboxybiotin-carboxyl-carrier protein + H+ + phosphate in the cytosol. biotin-carboxyl-carrier-protein:carbon-dioxide ligase (ADP-forming), encoded by 0000000.0.peg.2296 and 0000000.0.peg.2298.

Nitrogen metabolism
- Carbamate + 2 H+ <-> CO2 + Ammonium in the cytosol. carbamate hydro-lyase (EC 4.2.1.104), no gene assigned.
- CO2 + H2O <-> H+ + Bicarbonate in the cytosol. carboxylic acid dissociation (EC 4.2.1.1), encoded by 0000000.0.peg.32.

Lysine biosynthesis
- H2O + N6-Acetyl-LL-2,6-diaminoheptanedioate <-> LL-2,6-Diaminoheptanedioate + acetate in the cytosol. N-acetyl-L,L-diaminopimelate deacetylase (EC 3.5.1.47), encoded by 391904.5.peg.751.

Pyrimidine metabolism
- CTP + H2O + H+ -> Ammonium + UTP in the cytosol. dCTP deaminase (EC 3.5.4.13), encoded by 0000000.0.peg.2476.

Ubiquinone and other terpenoid-quinone biosynthesis
- 1,4-Dihydroxy-2-naphthoate + Phytyl diphosphate <-> CO2 + Demethylphylloquinone + H+ + Diphosphate in the cytosol. 1,4-dihydroxy-2-naphthoate octaprenyltransferase (EC 2.5.1.74), encoded by 0000000.0.peg.2170.

Folate biosynthesis
- Dihydroneopterin -> 2-Amino-4-hydroxy-6-hydroxymethyl-7,8-dihydropteridine + glycolaldehyde in the cytosol. dihydroneopterin aldolase (EC 4.1.2.25), encoded by 0000000.0.peg.537.
- 2-Amino-4-hydroxy-6-hydroxymethyl-7,8-dihydropteridine + 4-Aminobenzoate -> Dihydropteroate + H2O in the cytosol. dihydropteroate synthase (EC 2.5.1.15), encoded by 0000000.0.peg.536.

Riboflavin metabolism
- GTP + 3 H2O -> 2,5-Diamino-6-hydroxy-4-(5-phosphoribosylamino)-pyrimidine + Formate + 2 H+ + Diphosphate in the cytosol. GTP cyclohydrolase II (EC 3.5.4.25), encoded by 0000000.0.peg.390.
- 2,5-Diamino-6-hydroxy-4-(5-phosphoribosylamino)-pyrimidine + H2O + H+ -> 5-Amino-6-(5-phosphoribosylamino)uracil + Ammonium in the cytosol. diaminohydroxyphosphoribosylaminopyrimidine deaminase (EC 3.5.4.26), encoded by 0000000.0.peg.388.

Fatty Acid Degradation
- ATP + CoA + tetradecanoate (n-C14:0) <-> AMP + Diphosphate + Tetradecanoyl-CoA (n-C14:0CoA) in the cytosol. fatty-acid--CoA ligase (tetradecanoate) (EC 6.2.1.3), encoded by 0000000.0.peg.1049 or 0000000.0.peg.429 or 0000000.0.peg.591.

Porphyrin and chlorophyll metabolism
- 4 Fe2+ + 4 H+ + O2 -> 4 Fe3+ + 2 H2O in the cytosol. ferroxidase (EC 1.16.3.1), encoded by 0000000.0.peg.27.

N-Glycan biosynthesis
- Farnesyl diphosphate + Isopentenyl diphosphate -> Diphosphate + trans,trans,cis-Geranylgeranyl diphosphate in the cytosol. farnesyltranstransferase (trans,trans,cis-geranylgeranyl diphosphate-generating) (EC 6.3.2.17), encoded by 0000000.0.peg.782.

Purine synthesis
- ATP + Glycine + 5-Phospho-beta-D-ribosylamine -> ADP + N1-(5-Phospho-D-ribosyl)glycinamide + H+ + phosphate in the cytosol. phosphoribosylglycinamide synthetase (EC 6.3.4.13), encoded by 391904.5.peg.1970.
- 10-Formyltetrahydrofolate + N1-(5-Phospho-D-ribosyl)glycinamide -> N2-Formyl-N1-(5-phospho-D-ribosyl)glycinamide + H+ + 5,6,7,8-Tetrahydrofolate in the cytosol. phosphoribosylglycinamide formyltransferase, irreversible (EC 2.1.2.2), encoded by 391904.5.peg.1949.

One carbon pool by folate
- S-Aminomethyldihydrolipoylprotein + 5,6,7,8-Tetrahydrofolate -> Dihydrolipolprotein + 5,10-Methylenetetrahydrofolate + Ammonium in the cytosol. glycine cleavage complex (EC 2.1.2.10), encoded by 0000000.0.peg.2092.

Lipopolysaccharide biosynthesis
- phosphate + Sucrose <-> D-Fructose + D-Glucose 1-phosphate in the cytosol. Glucosyltransferase IV, reversible (EC 2.4.1.-), encoded by 0000000.0.peg.130.

Peptidoglycan biosynthesis
- ATP + Ammonium + Undecaprenyl-diphospho-N-acetylmuramoyl-(N-acetylglucosamine)-L-ala-D-glu-meso-2,6-diaminopimeloyl-D-ala-D-ala -> ADP + H+ + phosphate + Undecaprenyl-diphospho-N-acetylmuramoyl-(N-acetylglucosamine)-L-alanyl-D-glutaminyl-meso-2,6-diaminopimeloyl-D-alanyl-D-alanine in the cytosol. glutamine synthetase (uaagmda) (EC 6.3.1.2), encoded by 0000000.0.peg.1898 or 0000000.0.peg.830.

Glyoxylate Metabolism
- 2 glyoxylate + H+ -> 2-Hydroxy-3-oxopropanoate + CO2 in the cytosol. glyoxalate carboligase (EC 4.1.1.47), no gene assigned.

Glyoxylate and dicarboxylate metabolism
- glycolate + NAD+ <-> glyoxylate + H+ + NADH in the cytosol. Glycolate dehydrogenase (NAD) (EC 1.1.1.26), no gene assigned.
- glyoxylate + H2O + NAD+ -> 2 H+ + NADH + oxalate(2-) in the cytosol. glyoxylate oxidase (EC 1.2.3.5), encoded by 0000000.0.peg.1971.

Alternate Carbon and Nitrogen source, Dipeptide Metabolism
- Glycylphenylalanine + H2O <-> Glycine + L-phenylalanine in the cytosol. hydrolysis of glycylphenylalanine (EC 3.4.11.2, 3.4.13), encoded by 0000000.0.peg.2004 or 0000000.0.peg.2004 or 0000000.0.peg.2049 or 0000000.0.peg.579.

Purine metabolism
- Guanosine + H2O -> Guanine + D-ribose in the cytosol. Guanosine ribohydrolase (EC 3.2.2.1), encoded by 0000000.0.peg.2021 or 0000000.0.peg.375 or 0000000.0.peg.624 or 0000000.0.peg.783.
- ATP + IDP(3-) <-> ADP + ITP(3-) in the cytosol. nucleoside-diphosphate kinase (ATP:IDP) (EC 2.7.4.6), no gene assigned.

Amino acids and related molecules
- 2-Oxoglutarate + L-Histidinol phosphate <-> L-glutamate(1-) + 3-(Imidazol-4-yl)-2-oxopropyl phosphate in the cytosol. Histidinol-phosphate aminotransferase (EC 2.6.1.9), encoded by 391904.5.peg.824.

Lipids
- 7 Isopentenyl diphosphate + trans,trans,cis-Geranylgeranyl diphosphate -> 7 Diphosphate + Undecaprenyl diphosphate in the cytosol. di-trans,poly-cis-Decaprenyl-diphosphate:isopentenyl-diphosphate (EC 2.5.1.31), encoded by 0000000.0.peg.782.

Phenylalanine metabolism
- L-Arogenate + Oxaloacetate <-> L-aspartate(1-) + Prephenate in the cytosol. L-arogenate:2-oxoglutarate aminotransferase (EC 2.6.1.57), encoded by 391904.5.peg.1452.

Tyrosine metabolism
- L-Arogenate + NAD+ <-> CO2 + NADH + L-tyrosine in the cytosol. Arogenate dehydrogenase (NAD+) (EC 1.3.1.43), encoded by 391904.5.peg.923.
- L-Arogenate + NADP+ <-> CO2 + NADPH + L-tyrosine in the cytosol. Arogenate dehydrogenase (NADP+) (EC 1.3.1.78), encoded by 0000000.0.peg.923.

Inositol phosphate metabolism
- H2O + 1D-myo-inositol 3-phosphate(2-) -> myo-inositol + phosphate in the cytosol. myo-inositol 3-phosphatase (EC 3.1.3.25), encoded by 0000000.0.peg.2138.
- H2O + 1D-myo-inositol 4-phosphate(2-) -> myo-inositol + phosphate in the cytosol. myo-inositol 4-phosphatase (EC 3.1.3.25), encoded by 0000000.0.peg.2138.

Nucleotides and nucleic acids
- dTTP + NAD+ -> dTDP + H+ + NADP+ in the cytosol. NAD kinase (dTTP) (EC 2.7.1.23), encoded by 0000000.0.peg.1866.

Nicotinate and nicotinamide metabolism
- H+ + Nicotinate + 5-Phospho-alpha-D-ribose 1-diphosphate -> Nicotinate D-ribonucleotide + Diphosphate in the cytosol. NAPRTase (EC 6.3.4.21), encoded by 0000000.0.peg.410.

Vitamin B2 metabolism
- H2O + NMN -> phosphate + N-Ribosylnicotinamide in the cytosol. 5-nucleotidase (dTMP) (EC 3.1.3.35, 3.1.3.5, 3.1.3.89), encoded by 0000000.0.peg.2173 or 0000000.0.peg.696.

Pyrimidine synthesis
- Orotate + 5-Phospho-alpha-D-ribose 1-diphosphate -> Orotidine 5'-phosphate + Diphosphate in the cytosol. Orotidine-5'-phosphate pyrophosphate phosphoribosyltransferase (EC 2.4.2.10), encoded by 391904.5.peg.1459.

Gluconeogenesis
- H+ + lipoamide + pyruvate -> S-Acetyldihydrolipoamide + CO2 in the cytosol. pyruvate dehydrogenase (lipoamide) (EC 1.2.4.1), no gene assigned.
- S-Acetyldihydrolipoamide + CoA <-> Acetyl-CoA + dihydrolipoamide in the cytosol. pyruvate dehydrogenase (dihydrolipoamide) reversible (EC 2.3.1.12), no gene assigned.

Anaplerotic Reactions
- H2O + Diphosphate -> H+ + 2 phosphate in the cytosol. inorganic diphosphatase (EC 3.6.1.1), encoded by 0000000.0.peg.282.
- ATP + Oxaloacetate -> ADP + CO2 + Phosphoenolpyruvate in the cytosol. phosphoenolpyruvate carboxykinase (EC 4.1.1.49), no gene assigned.

CoA Biosynthesis
- D-4'-Phosphopantothenate + ATP + L-cysteine -> N-((R)-4-Phosphopantothenoyl)-L-cysteine + AMP + H+ + Diphosphate in the cytosol. phosphopantothenate-cysteine ligase (EC 3.1.3.4), encoded by 0000000.0.peg.2027.

ATP-driven transport
- ATP [cytosol] + H2O [cytosol] + Raffinose [extracellular] -> ADP [cytosol] + H+ [cytosol] + phosphate [cytosol] + Raffinose [cytosol]. raffinose transport via ABC system (import), no gene assigned.

Raffinose Metabolism
- H2O + Raffinose -> D-Fructose + Melibiose in the cytosol. raffinose hydrolyzing enzyme (EC 3.2.1.26), encoded by 0000000.0.peg.2073 or 0000000.0.peg.787.

LIPOATE METABOLISM
- ATP + Lipoate <-> lipoyl-AMP(1-) + Diphosphate in the cytosol. RE1944 (EC 2.3.1.65), encoded by 0000000.0.peg.2088.

Cofactor and Prosthetic Group Metabolism
- Hydrogen peroxide + Reduced thioredoxin -> 2 H2O + Oxidized thioredoxin in the cytosol. hydrogen peroxide reductase (thioredoxin) (EC 1.11.1.7), encoded by 0000000.0.peg.2096.

Thiamine metabolism
- ATP + Thiamin -> AMP + H+ + Thiamine diphosphate in the cytosol. Thiamin pyrophosphokinase (EC 2.7.6.2) (EC 4.2.3.1), encoded by 0000000.0.peg.905.
- H2O + Thiamin -> 4-Amino-5-hydroxymethyl-2-methylpyrimidine + 4-Methyl-5-(2-hydroxyethyl)-thiazole + H+ in the cytosol. thiaminase (EC 3.5.99.2), encoded by 0000000.0.peg.1473.

Sulfur metabolism
- H+ + NADPH + Oxidized thioredoxin <-> NADP+ + Reduced thioredoxin in the cytosol. Thioredoxin reductase (EC 1.8.1.9), encoded by 0000000.0.peg.2504.

Tryptophan metabolism
- C-(3-Indolyl)-glycerol 3-phosphate <-> Glyceraldehyde 3-phosphate + Indole in the cytosol. (1S,2R)-1-C-(indol-3-yl)glycerol 3-phosphate (EC 4.2.1.20), encoded by 391904.5.peg.1381 and 391904.5.peg.1382.
- Indole + L-serine <-> H2O + L-tryptophan in the cytosol. Tryptophan synthase (indole), reversible (EC 4.2.1.20), encoded by 391904.5.peg.1381 and 391904.5.peg.1382.

Pyrimidine catabolism
- H2O + P1,P4-Bis(5-uridyl) tetraphosphate; UppppU <-> 2 H+ + UMP + UTP in the cytosol. P1,P4-Bis(5-nucleosyl)-tetraphosphate nucleotidohydrolase (EC 3.6.1.17), encoded by 0000000.0.peg.1599.

UREA CYCLE
- H2O + 2 H+ + Urea -> CO2 + 2 Ammonium in the cytosol. urease (EC 3.5.1.5), encoded by 0000000.0.peg.111 and 0000000.0.peg.112 and 0000000.0.peg.113 and 0000000.0.peg.114 and 0000000.0.peg.115 and 0000000.0.peg.116.